Cardiolipin Biosynthesis CL(16:0/20:4(5Z,8Z,11Z,14Z)/22:6(4Z,7Z,10Z,13Z,16Z,19Z)/16:0) (SMP0027343, PW028220)

Organism: Homo sapiens
Category: Metabolic

Summary
Cardiolipin (CL) is an important component of the inner mitochondrial membrane where it constitutes about 20% of the total lipid composition. It is essential for the optimal function of numerous enzymes that are involved in mitochondrial energy metabolism. (Wikipedia) Cardiolipin biosynthesis occurs mainly in the mitochondria, but there also exists an alternative synthesis route for CDP-diacylglycerol that takes place in the endoplasmic reticulum. This second route may supplement this pathway. All membrane-localized enzymes are coloured dark green in the image. First, dihydroxyacetone phosphate (or glycerone phosphate) from glycolysis is used by the cytosolic enzyme glycerol-3-phosphate dehydrogenase [NAD(+)] to synthesize sn-glycerol 3-phosphate. Second, the mitochondrial outer membrane enzyme glycerol-3-phosphate acyltransferase esterifies an acyl-group to the sn-1 position of sn-glycerol 3-phosphate to form 1-acyl-sn-glycerol 3-phosphate (lysophosphatidic acid or LPA). Third, the enzyme 1-acyl-sn-glycerol-3-phosphate acyltransferase converts LPA into phosphatidic acid (PA or 1,2-diacyl-sn-glycerol 3-phosphate) by esterifying an acyl-group to the sn-2 position of the glycerol backbone. PA is then transferred to the inner mitochondrial membrane to continue cardiolipin synthesis. Fourth, magnesium-dependent phosphatidate cytidylyltransferase catalyzes the conversion of PA into CDP-diacylglycerol. Fifth, CDP-diacylglycerol--glycerol-3-phosphate 3-phosphatidyltransferase synthesizes phosphatidylglycerophosphate (PGP). Sixth, phosphatidylglycerophosphatase and protein-tyrosine phosphatase dephosphorylates PGP to form phosphatidylglycerol (PG). Last, cardiolipin synthase catalyzes the synthesis of cardiolipin by transferring a phosphatidyl group from a second CDP-diacylglycerol to PG. It requires a divalent metal cation cofactor.

Reactions
1. NADH + Dihydroxyacetone phosphate + Hydrogen Ion => NAD + Glycerol 3-phosphate; catalysed by Glycerol-3-phosphate dehydrogenase [NAD(+)], cytoplasmic (GPD1)
2. Palmityl-CoA + Glycerol 3-phosphate => Coenzyme A + LPA(16:0/0:0); catalysed by Glycerol-3-phosphate acyltransferase 1, mitochondrial (GPAM)
3. Arachidonyl-CoA + LPA(16:0/0:0) => Coenzyme A + PA(16:0/20:4(5Z,8Z,11Z,14Z)); catalysed by 1-acyl-sn-glycerol-3-phosphate acyltransferase epsilon (AGPAT5)
4. Cytidine triphosphate + PA(16:0/20:4(5Z,8Z,11Z,14Z)) => CDP-DG(16:0/20:4(5Z,8Z,11Z,14Z)) + Pyrophosphate; catalysed by Phosphatidate cytidylyltransferase 2 (CDS2); EC 2.7.7.41
5. CDP-DG(16:0/20:4(5Z,8Z,11Z,14Z)) + Glycerol 3-phosphate => Cytidine monophosphate + PGP(16:0/20:4(5Z,8Z,11Z,14Z)); catalysed by CDP-diacylglycerol--glycerol-3-phosphate 3-phosphatidyltransferase, mitochondrial (PGS1); EC 2.7.8.5
6. Water + PGP(16:0/20:4(5Z,8Z,11Z,14Z)) => PG(16:0/20:4(5Z,8Z,11Z,14Z)) + Phosphate; catalysed by Phosphatidylglycerophosphatase and protein-tyrosine phosphatase 1 (PTPMT1)
7. PG(16:0/20:4(5Z,8Z,11Z,14Z)) + CDP-DG(22:6(4Z,7Z,10Z,13Z,16Z,19Z)/16:0) => Cytidine monophosphate + CL(16:0/20:4(5Z,8Z,11Z,14Z)/22:6(4Z,7Z,10Z,13Z,16Z,19Z)/16:0); catalysed by Cardiolipin synthase (CRLS1)

Linked pathways
Glycolysis via Dihydroxyacetone phosphate

Proteins
Phosphatidate cytidylyltransferase 2 (CDS2, O95674); Cardiolipin synthase (CRLS1, Q9UJA2); CDP-diacylglycerol--glycerol-3-phosphate 3-phosphatidyltransferase, mitochondrial (PGS1, Q32NB8); Glycerol-3-phosphate acyltransferase 1, mitochondrial (GPAM, Q9HCL2); Glycerol-3-phosphate dehydrogenase [NAD(+)], cytoplasmic (GPD1, P21695); Phosphatidylglycerophosphatase and protein-tyrosine phosphatase 1 (PTPMT1, Q8WUK0); 1-acyl-sn-glycerol-3-phosphate acyltransferase epsilon (AGPAT5, Q9NUQ2)

Metabolites
Arachidonyl-CoA; CDP-DG(16:0/20:4(5Z,8Z,11Z,14Z)); CDP-DG(22:6(4Z,7Z,10Z,13Z,16Z,19Z)/16:0); CL(16:0/20:4(5Z,8Z,11Z,14Z)/22:6(4Z,7Z,10Z,13Z,16Z,19Z)/16:0); Coenzyme A; Cytidine monophosphate; Cytidine triphosphate; Dihydroxyacetone phosphate; Glycerol 3-phosphate; Hydrogen Ion; LPA(16:0/0:0); NAD; NADH; PA(16:0/20:4(5Z,8Z,11Z,14Z)); PG(16:0/20:4(5Z,8Z,11Z,14Z)); PGP(16:0/20:4(5Z,8Z,11Z,14Z)); Palmityl-CoA; Phosphate; Pyrophosphate; Water

References
PMID 16678169, PMID 21173190, PMID 22409430, PMID 18238778, PMID 16460752, PMID 24549054, PMID 7772607, PMID 14702039, PMID 17974005